Purine synthesis in Lactiplantibacillus plantarum WCFS1
Subsystem of (lab-lplawcfs1)-(Lactobacillus_plantarum_WCFS1).seqplus (SystemsBioinformatics/metadraft), a genome-scale metabolic model of Lactiplantibacillus plantarum WCFS1. It holds 3 reactions and 15 genes.
The model file names no subsystems; reactions are grouped by the subsystem or pathway that their identifiers have in BiGG, VMH, KEGG or MetaCyc, so a group may be only a fragment of its pathway.

- 5 Phospho beta D ribosylamine + Glycine + ATP → Phosphate + N1 5 Phospho D ribosyl glycinamide + ADP + H in the cytosol. phosphoribosylglycinamide synthetase, encoded by lp_2719PROTEIN_ASSOCIATION: PurDSUBSYSTEM: S_PROTEIN_CLASS: 6.3.4.13.
- CO2 + 5 amino 1 5 phospho D ribosyl imidazole → H + 5 amino 1 5 phospho D ribosyl imidazole 4 carboxylate in the cytosol. phosphoribosylaminoimidazole carboxylase, encoded by ((lp_2728 and lp_2729) or (lp_1141 and lp_2729))PROTEIN_ASSOCIATION: (PurEK1) or (PurEK2)SUBSYSTEM: S_PROTEIN_CLASS: 4.1.1.21.
- 5 amino 1 5 phospho D ribosyl imidazole 4 carboxylate + L Aspartate + ATP ⇌ S 2 5 Amino 1 5 phospho D ribosyl imidazole 4 carboxamidosuccinate + Phosphate + ADP + H in the cytosol. phosphoribosylaminoimidazolesuccinocarboxamide synthase, encoded by lp_2727PROTEIN_ASSOCIATION: PurCSUBSYSTEM: S_PROTEIN_CLASS: 6.3.2.6.